One subsystem of halo_keggmodel_20 (Halo-GEM), a genome-scale metabolic model of an organism that the file does not name: 3 reactions and 5 genes.

1. L-Phenylalanine:2-oxoglutarate aminotransferase, EC 2.6.1.1, 2.6.1.5, 2.6.1.9, 2.6.1.57
   2-Oxoglutarate + L-Phenylalanine <-> L-Glutamate + Phenylpyruvate  (system)
   Genes: g2312 or g2636 or g1277 or g3648
   Note: Included by getKEGGModelFromOrganism (using HMMs)

2. L-Hyoscyamine,2-oxoglytarate:oxygen oxidoreductase ((6S)-hydroxylating), EC 1.14.11.11
   Oxygen + 2-Oxoglutarate + L-Hyoscyamine <-> CO2 + Succinate + (6S)-Hydroxyhyoscyamine  (system)
   Genes: g2857
   Note: Included by getKEGGModelFromOrganism (using HMMs)

3. (S)-2-amino-6-oxohexanoate hydro-lyase (spontaneous), EC 1.2.1.31, 1.4.1.18
   H2O + (S)-2,3,4,5-Tetrahydropyridine-2-carboxylate <-> L-2-Aminoadipate 6-semialdehyde  (system)
   Note: Included by getKEGGModelFromOrganism (using HMMs). Spontaneous reaction

Subsystem: Tropane, piperidine and pyridine alkaloid biosynthesis